BiGGr 562_11345: Glyoxylate Metabolism
Organism: Escherichia coli (genome 562.11345)
5 reactions and 4 genes.
The model file names no subsystems; reactions are grouped by the subsystem or pathway that their identifiers have in BiGG, VMH, KEGG or MetaCyc, so a group may be only a fragment of its pathway.

reaction | equation | compartment | EC | gene rule | PMID
GLYCK: glycerate kinase | ATP(4-) + D-glycerate → 3-phosphonato-D-glycerate(3-) + ADP(3-) + hydron | cytosol | 2.7.1.31 | ECHADIGB_04940 | -
GLXCL: glyoxalate carboligase | 2 glyoxylate + hydron → 2-hydroxy-3-oxopropanoate + CO2 | cytosol | 4.1.1.47 | ECHADIGB_04947 | -
GLYCLTDx: Glycolate dehydrogenase (NAD) | glyoxylate + hydron + NADH(2-) → glycolate + NAD(1-) | cytosol | 1.1.1.26, 1.1.1.29, 1.1.1.79 | ECHADIGB_01223 or ECHADIGB_04106 | -
GLYCLTDy: Glycolate dehydrogenase (NADP) | glyoxylate + hydron + NADPH(4-) → glycolate + NADP(3-) | cytosol | 1.1.1.79 | ECHADIGB_04106 or ECHADIGB_01223 | -
DHGLYH: Dehydroglycine Hydratase | dehydroglycinate + H2O + hydron → glyoxylate + ammonium | cytosol | - | none (spontaneous) | -

Genes: ECHADIGB_04947, ECHADIGB_01223, ECHADIGB_04106, ECHADIGB_04940